One subsystem of model_uvarum (saranicolesousa/S4WC), a genome-scale metabolic model of an organism or community that the file does not name: 8 reactions and 11 genes.
The model file names no subsystems; reactions are grouped by the subsystem or pathway that their identifiers have in BiGG, VMH, KEGG or MetaCyc, so a group may be only a fragment of its pathway.

1. Glutathione oxidoreductase, EC 1.8.1.7
   Oxidized glutathione + H+ + Nicotinamide adenine dinucleotide phosphate - reduced => 2 Reduced glutathione + Nicotinamide adenine dinucleotide phosphate  (mitochondria)
   Genes: GLR1 [GMM41821.1] and (GRX5 [GMM39783.1] or GRX1 [GMM40384.1] or GRX3 [GMM42025.1])

2. Chitin synthase
   UDP-N-Acetyl-D-glucosamine => Chitin monomer + H+ + UDP  (cytosol)
   Genes: GMM43175.1 or CHS2 [GMM43176.1] or CHS1 [GMM42393.1]

3. Chitin deacetylase, EC 3.5.1.41
   Chitin monomer + H2O => Acetate + Chitosan + H+  (cytosol)
   Genes: CDA2 [GMM39540.1]

4. 1 pyrroline 5 carboxylate dehydrogenase  mitochondrial, EC 1.5.1.12, 1.2.1.88
   1-Pyrroline-5-carboxylate + 2 H2O + Nicotinamide adenine dinucleotide => L-Glutamate + H+ + Nicotinamide adenine dinucleotide - reduced  (mitochondria)

5. Glutaminase, EC 6.3.5.2, 4.3.3.6, 6.3.5.5, 6.3.5.4, 3.5.1.2, 6.3.4.2, 1.4.1.13, 3.5.1.38
   L-Glutamine + H2O => L-Glutamate + Ammonium  (cytosol)

6. Glutamine synthetase, EC 6.3.1.2
   ATP + L-Glutamate + Ammonium => ADP + L-Glutamine + H+ + Phosphate  (cytosol)
   Genes: GLN1 [GMM39134.1]

7. Glutamate synthase  NADH2, EC 1.4.1.14
   2-Oxoglutarate + L-Glutamine + H+ + Nicotinamide adenine dinucleotide - reduced => 2 L-Glutamate + Nicotinamide adenine dinucleotide  (cytosol)
   Genes: GLT1 [GMM39348.1]

8. Glutamate dehydrogenase  NAD, EC 1.4.1.3, 1.4.1.2, 1.4.1.4
   L-Glutamate + H2O + Nicotinamide adenine dinucleotide => 2-Oxoglutarate + H+ + Nicotinamide adenine dinucleotide - reduced + Ammonium  (cytosol)
   Genes: GDH2 [GMM42405.1]

Subsystem: Glutamate metabolism